One subsystem of KEGGModel (opencobra/cobratoolbox), a genome-scale metabolic model of an organism or community that the file does not name: 25 reactions.
The model file names no subsystems; reactions are grouped by the subsystem or pathway that their identifiers have in BiGG, VMH, KEGG or MetaCyc, so a group may be only a fragment of its pathway.

1. 2-Acetolactate pyruvate-lyase (carboxylating)
   CO2 + ALCTT <-> 2 pyr  (cytosol)

2. N-((R)-Pantothenoyl)-L-cysteine carboxy-lyase
   N-Pantothenoylcysteine <-> CO2 + ptth  (cytosol)

3. ATP:pantothenate 4'-phosphotransferase
   ATP C10H12N5O13P3 + ptth <-> ADP C10H12N5O10P2 + Pantetheine 4'-phosphate  (cytosol)

4. [Acyl-carrier-protein] 4'-pantetheine-phosphohydrolase
   H2O + ACP <-> Pantetheine 4'-phosphate + Apoprotein  (cytosol)

5. CoA:apo-[acyl-carrier-protein] pantetheinephosphotransferase
   CoA + Apoprotein <-> pap + ACP  (cytosol)

6. ATP:pantetheine-4'-phosphate adenylyltransferase
   ATP C10H12N5O13P3 + Pantetheine 4'-phosphate <-> Diphosphate + Dephospho-CoA  (cytosol)

7. ATP:dephospho-CoA 3'-phosphotransferase
   ATP C10H12N5O13P3 + Dephospho-CoA <-> ADP C10H12N5O10P2 + CoA  (cytosol)

8. Dephospho-CoA nucleotidohydrolase
   H2O + Dephospho-CoA <-> AMP C10H12N5O7P + Pantetheine 4'-phosphate  (cytosol)

9. N-[(R)-4'-Phosphopantothenoyl]-L-cysteine carboxy-lyase
   N-((R)-4-Phosphopantothenoyl)-L-cysteine <-> CO2 + Pantetheine 4'-phosphate  (cytosol)

10. (R)-pantetheine amidohydrolase
   H2O + ptth <-> Cysteamine + PAN  (cytosol)

11. Pantothenate amidohydrolase
   H2O + PAN <-> beta-Alanine + (R)-Pantoate  (cytosol)

12. (R)-4-phosphopantoate:beta-alanine ligase (AMP-forming)
   ATP C10H12N5O13P3 + beta-Alanine + (2R)-2-hydroxy-3,3-dimethyl-4-(phosphonatooxy)butanoate <-> Diphosphate + AMP C10H12N5O7P + D-4'-Phosphopantothenate  (cytosol)

13. ATP:pantothenate 4'-phosphotransferase
   ATP C10H12N5O13P3 + PAN <-> ADP C10H12N5O10P2 + D-4'-Phosphopantothenate  (cytosol)

14. (R)-4'-Phosphopantothenate:L-cysteine ligase
   ATP C10H12N5O13P3 + L-Cysteine + D-4'-Phosphopantothenate <-> Diphosphate + AMP C10H12N5O7P + N-((R)-4-Phosphopantothenoyl)-L-cysteine  (cytosol)

15. phosphopantothenate-cysteine ligase
   CTP C9H12N3O14P3 + L-Cysteine + D-4'-Phosphopantothenate <-> Diphosphate + CMP C9H12N3O8P + N-((R)-4-Phosphopantothenoyl)-L-cysteine  (cytosol)

16. ATP:pantothenate 4'-phosphotransferase
   ATP C10H12N5O13P3 + N-Pantothenoylcysteine <-> ADP C10H12N5O10P2 + N-((R)-4-Phosphopantothenoyl)-L-cysteine  (cytosol)

17. rxn01789
   NAD+ + (R)-Pantoate <-> H+ + NADH + (R)-4-Dehydropantoate  (cytosol)

18. (R)-4-dehydropantoate:NAD+ 4-oxidoreductase
   H2O + NAD+ + (R)-4-Dehydropantoate <-> H+ + NADH + (R)-3,3-Dimethylmalate  (cytosol)

19. (R)-3,3-Dimethylmalate:NAD+ oxidoreductase (decarboxylating)
   NAD+ + (R)-3,3-Dimethylmalate <-> CO2 + H+ + NADH + 3mob  (cytosol)

20. 2,3-Dihydroxy-3-methylbutanoate hydro-lyase
   2,3-Dihydroxy-isovalerate <-> H2O + 3mob  (cytosol)

21. 5,10-Methylenetetrahydrofolate:3-methyl-2-oxobutanoate
   H2O + 5,10-Methylenetetrahydrofolate + 3mob <-> thf + 2dhp  (cytosol)

22. (R)-Pantoate:NADP+ 2-oxidoreductase
   NADP+ + (R)-Pantoate <-> H+ + NADPH + 2dhp  (cytosol)

23. ATP:(R)-pantoate 4-phosphotransferase
   ATP C10H12N5O13P3 + (R)-Pantoate <-> ADP C10H12N5O10P2 + (2R)-2-hydroxy-3,3-dimethyl-4-(phosphonatooxy)butanoate  (cytosol)

24. rxn11582
   2 AH2 + PAN <-> H2O + 2 A + Pantol  (cytosol)

25. 2,3-Dihydroxy-3-methylbutanoate:NADP+ oxidoreductase (isomerizing)
   ALCTT + H+ + NADPH <-> NADP+ + 2,3-Dihydroxy-isovalerate  (cytosol)

Subsystem: Pantothenate and CoA biosynthesis